ecModel_batch (SysBioChalmers/EnzymeConstrained_humanModels): Cholesterol metabolism
Organism: Homo sapiens
65 reactions and 25 genes.

1. (No1)
   acetoacetyl-CoA [cytosol] + acetyl-CoA [cytosol] + H2O [cytosol] + 0.0066613 prot_Q01581 [extracellular] → CoA [cytosol] + H+ [cytosol] + HMG-CoA [cytosol]
   Genes: HMGCS1

2. (No1)
   (R)-5-diphosphomevalonate [cytosol] + ATP [cytosol] + 6.1728e-05 prot_P53602 [extracellular] → ADP [cytosol] + CO2 [cytosol] + isopentenyl-pPP [cytosol] + Pi [cytosol]
   Genes: MVD

3. (arm)
   dimethylallyl-PP + isopentenyl-pPP → pmet_HMR_1457  (cytosol)
   Genes: GGPS1 or FDPS

4. (No1)
   2.8935e-08 prot_O95749 [extracellular] + pmet_HMR_1457 [cytosol] → geranyl-PP [cytosol] + PPi [cytosol]
   Genes: GGPS1

5. (arm)
   geranyl-PP + isopentenyl-pPP → pmet_HMR_1460  (cytosol)
   Genes: GGPS1 or FDPS

6. (No1)
   2.8935e-08 prot_O95749 [extracellular] + pmet_HMR_1460 [cytosol] → farnesyl-PP [cytosol] + PPi [cytosol]
   Genes: GGPS1

7. (No2)
   0.00024428 prot_P14324 [extracellular] + pmet_HMR_1460 [cytosol] → farnesyl-PP [cytosol] + PPi [cytosol]
   Genes: FDPS

8. (No2)
   0.00024428 prot_P14324 [extracellular] + pmet_HMR_1457 [cytosol] → geranyl-PP [cytosol] + PPi [cytosol]
   Genes: FDPS

9. (No1)
   H+ [cytosol] + NADPH [cytosol] + zymosterol [cytosol] + 0.0016244 prot_Q15392 [extracellular] → cholestenol [cytosol] + NADP+ [cytosol]
   Genes: DHCR24

10. (No1)
   HMG-CoA [mitochondria] + 0.0021872 prot_P35914 [extracellular] → acetoacetate [mitochondria] + acetyl-CoA [mitochondria]
   Genes: HMGCL

11. (No1)
   acetoacetate [mitochondria] + ATP [mitochondria] + CoA [mitochondria] + 6.3371e-05 prot_Q86V21 [extracellular] → acetoacetyl-CoA [mitochondria] + AMP [mitochondria] + PPi [mitochondria]
   Genes: AACS

12. (No1)
   2 H+ [peroxisome] + HMG-CoA [peroxisome] + 2 NADPH [peroxisome] + 0.012077 prot_P04035 [extracellular] → (R)-mevalonate [peroxisome] + CoA [peroxisome] + 2 NADP+ [peroxisome]
   Genes: HMGCR

13. Mevalonate Kinase (ATP) (No1)
   (R)-mevalonate [peroxisome] + ATP [peroxisome] + 1.2684e-05 prot_Q03426 [extracellular] → ADP [peroxisome] + H+ [peroxisome] + (R)-5-phosphomevalonate [peroxisome]
   Genes: MVK

14. Phosphomevalonate Kinase (No1)
   ATP [peroxisome] + (R)-5-phosphomevalonate [peroxisome] + 8.1699e-05 prot_Q15126 [extracellular] → ADP [peroxisome] + (R)-5-diphosphomevalonate [peroxisome]
   Genes: PMVK

15. Diphosphomevalonate Decarboxylase (No1)
   ATP [peroxisome] + (R)-5-diphosphomevalonate [peroxisome] + 6.1728e-05 prot_P53602 [extracellular] → ADP [peroxisome] + CO2 [peroxisome] + isopentenyl-pPP [peroxisome] + Pi [peroxisome]
   Genes: MVD

16. Dimethylallyltranstransferase (No1)
   isopentenyl-pPP [peroxisome] + dimethylallyl-PP [peroxisome] + 0.00024428 prot_P14324 [extracellular] → PPi [peroxisome] + geranyl-PP [peroxisome]
   Genes: FDPS

17. Geranyltranstransferase (No1)
   isopentenyl-pPP [peroxisome] + geranyl-PP [peroxisome] + 0.00024428 prot_P14324 [extracellular] → PPi [peroxisome] + farnesyl-PP [peroxisome]
   Genes: FDPS

18. Isopentenyl-Diphosphate D-Isomerase (No1)
   isopentenyl-pPP [peroxisome] + 0.00052809 prot_Q13907 [extracellular] → dimethylallyl-PP [peroxisome]
   Genes: IDI1

19. Isopentenyl-Diphosphate D-Isomerase (reversible) (No1)
   dimethylallyl-PP [peroxisome] + 0.00052809 prot_Q13907 [extracellular] → isopentenyl-pPP [peroxisome]
   Genes: IDI1

20. Hydroxymethylglutaryl Coenzyme A Lyase (No1)
   HMG-CoA [peroxisome] + 0.0021872 prot_P35914 [extracellular] → acetyl-CoA [peroxisome] + acetoacetate [peroxisome]
   Genes: HMGCL

21. (reversible) (No1)
   2 acetyl-CoA [peroxisome] + 3.0864e-07 prot_Q9BWD1 [extracellular] → acetoacetyl-CoA [peroxisome] + CoA [peroxisome]
   Genes: ACAT2

22. (No1)
   acetoacetyl-CoA [peroxisome] + CoA [peroxisome] + 9.4162e-06 prot_Q9BWD1 [extracellular] → 2 acetyl-CoA [peroxisome]
   Genes: ACAT2

23. Sterol O-Acyltransferase (Acyl-Coenzyme A: Cholesterol Acyltransferase) 1 (No1)
   cholesterol [cytosol] + R Group 1 Coenzyme A [cytosol] + 2.69e-08 prot_P35610 [extracellular] → CoA [cytosol] + Cholesterol Ester [cytosol]
   Genes: SOAT1

24. Hydrolysis of 1-Gamma-Linolenoyl-Cholesterol, Cholesterol-Ester (18:3, Delta 6, 9, 12) (No1)
   H2O [lysosome] + 1-Gamma-Linolenoyl-Cholesterol, Cholesterol-Ester (18:3, Delta 6, 9, 12) [lysosome] + 6.7022e-07 prot_P38571 [extracellular] → cholesterol [lysosome] + gamma-linolenate [lysosome] + H+ [lysosome]
   Genes: LIPA

25. Hydrolysis of 1-Linoleoyl-Cholesterol, Cholesterol-Ester (18:2, Delta 9, 12) (No1)
   H2O [lysosome] + 1-Linoleoyl-Cholesterol, Cholesterol-Ester (18:2, Delta 9, 12) [lysosome] + 6.7022e-07 prot_P38571 [extracellular] → cholesterol [lysosome] + H+ [lysosome] + linoleate [lysosome]
   Genes: LIPA

26. Hydrolysis of 1-Vaccenoyl-Cholesterol, Cholesterol-Ester (18:1, Delta 11) (No1)
   H2O [lysosome] + 1-Vaccenoyl-Cholesterol, Cholesterol-Ester (18:1, Delta 11) [lysosome] + 6.7022e-07 prot_P38571 [extracellular] → cholesterol [lysosome] + cis-vaccenic acid [lysosome] + H+ [lysosome]
   Genes: LIPA

27. Hydrolysis of 1-Timnodnoyl-Cholesterol, Cholesterol-Ester (20:5, Delta 5, 8, 11, 14, 17) (No1)
   H2O [lysosome] + 1-Timnodnoyl-Cholesterol, Cholesterol-Ester (20:5, Delta 5,8,11,14,17) [lysosome] + 6.7022e-07 prot_P38571 [extracellular] → cholesterol [lysosome] + EPA [lysosome] + H+ [lysosome]
   Genes: LIPA

28. Hydrolysis of Cholesteryl Arachidonate, Cholesterol-Ester (20:4, Delta 5, 8, 11, 14) (No1)
   H2O [lysosome] + Cholesteryl Arachidonate, Cholesterol-Ester (20:4, Delta 5,8,11,14) [lysosome] + 6.7022e-07 prot_P38571 [extracellular] → arachidonate [lysosome] + cholesterol [lysosome] + H+ [lysosome]
   Genes: LIPA

29. Hydrolysis of Cholesteryl Docosahexanoate, Cholesterol-Ester (22:6, Delta 4, 7, 10, 13, 16, 19) (No1)
   H2O [lysosome] + Cholesteryl Docosahexanoate, Cholesterol-Ester (22:6, Delta 4,7,10,13,16,19) [lysosome] + 6.7022e-07 prot_P38571 [extracellular] → cholesterol [lysosome] + DHA [lysosome] + H+ [lysosome]
   Genes: LIPA

30. C-14 Sterol Reductase (No1)
   H+ [endoplasmic reticulum] + NADPH [endoplasmic reticulum] + 4,4-dimethyl-5alpha-cholesta-8,14,24-trien-3beta-ol [endoplasmic reticulum] + 0.00429 prot_O76062 [extracellular] → NADP+ [endoplasmic reticulum] + 14-demethyllanosterol [endoplasmic reticulum]
   Genes: TM7SF2

31. C-4 Sterol Methyl Oxidase (4, 4-Dimethylzymosterol) (No1)
   3 H+ [endoplasmic reticulum] + 3 NADPH [endoplasmic reticulum] + 3 O2 [endoplasmic reticulum] + 14-demethyllanosterol [endoplasmic reticulum] + 3.5311e-05 prot_Q15800 [extracellular] → 4 H2O [endoplasmic reticulum] + 3 NADP+ [endoplasmic reticulum] + 4alpha-carboxy-4beta-methyl-5alpha-cholesta-8,24-dien-3beta-ol [endoplasmic reticulum]
   Genes: MSMO1

32. C-3 Sterol Dehydrogenase (4-Methylzymosterol) (No1)
   NADP+ [endoplasmic reticulum] + 4alpha-carboxy-4beta-methyl-5alpha-cholesta-8,24-dien-3beta-ol [endoplasmic reticulum] + 1.1067e-06 prot_Q15738 [extracellular] → CO2 [endoplasmic reticulum] + H+ [endoplasmic reticulum] + NADPH [endoplasmic reticulum] + 3-keto-4-methylzymosterol [endoplasmic reticulum]
   Genes: NSDHL

33. C-4 Methyl Sterol Oxidase (No1)
   NADP+ [endoplasmic reticulum] + O2 [endoplasmic reticulum] + 3-keto-4-methylzymosterol [endoplasmic reticulum] + 1.1067e-06 prot_Q15738 [extracellular] → CO2 [endoplasmic reticulum] + H+ [endoplasmic reticulum] + NADPH [endoplasmic reticulum] + Zymosterol Intermediate 2 [endoplasmic reticulum]
   Genes: NSDHL

34. C-3 Sterol Keto Reductase (Zymosterol) (No1)
   H+ [endoplasmic reticulum] + NADPH [endoplasmic reticulum] + Zymosterol Intermediate 2 [endoplasmic reticulum] + 1.4172e-06 prot_P51659 [extracellular] → NADP+ [endoplasmic reticulum] + zymosterol [endoplasmic reticulum]
   Genes: HSD17B4

35. 3-Beta-Hydroxysteroid-Delta (8), Delta (7)-Isomerase (No1)
   zymosterol [endoplasmic reticulum] + 0.00065669 prot_Q15125 [extracellular] → 5alpha-cholesta-7,24-dien-3beta-ol [endoplasmic reticulum]
   Genes: EBP

36. Lathosterol Oxidase (No1)
   H+ [endoplasmic reticulum] + NADPH [endoplasmic reticulum] + O2 [endoplasmic reticulum] + 5alpha-cholesta-7,24-dien-3beta-ol [endoplasmic reticulum] + 0.00079365 prot_O75845 [extracellular] → 2 H2O [endoplasmic reticulum] + NADP+ [endoplasmic reticulum] + 7-dehydrodesmosterol [endoplasmic reticulum]
   Genes: SC5D

37. 7-Dehydrocholesterol Reductase (No1)
   H+ [endoplasmic reticulum] + NADPH [endoplasmic reticulum] + 7-dehydrodesmosterol [endoplasmic reticulum] + 0.50547 prot_Q9UBM7 [extracellular] → NADP+ [endoplasmic reticulum] + desmosterol [endoplasmic reticulum]
   Genes: DHCR7

38. 24-Dehydrocholesterol Reductase [Precursor] (No1)
   FADH2 [endoplasmic reticulum] + desmosterol [endoplasmic reticulum] + 2.9301e-06 prot_Q15392 [extracellular] → cholesterol [endoplasmic reticulum] + FAD [endoplasmic reticulum]
   Genes: DHCR24

39. Desmosterol Reductase (No1)
   H+ [endoplasmic reticulum] + NADPH [endoplasmic reticulum] + desmosterol [endoplasmic reticulum] + 0.0016244 prot_Q15392 [extracellular] → cholesterol [endoplasmic reticulum] + NADP+ [endoplasmic reticulum]
   Genes: DHCR24

40. Lanosterol D24-Reductase (reversible) (No1)
   H+ [endoplasmic reticulum] + NADPH [endoplasmic reticulum] + 5alpha-cholesta-7,24-dien-3beta-ol [endoplasmic reticulum] + 0.0016244 prot_Q15392 [extracellular] → NADP+ [endoplasmic reticulum] + lathosterol [endoplasmic reticulum]
   Genes: DHCR24

41. Lathosterol Oxidase (No1)
   H+ [endoplasmic reticulum] + NADPH [endoplasmic reticulum] + O2 [endoplasmic reticulum] + lathosterol [endoplasmic reticulum] + 0.00079365 prot_O75845 [extracellular] → 2 H2O [endoplasmic reticulum] + NADP+ [endoplasmic reticulum] + provitamin D3 [endoplasmic reticulum]
   Genes: SC5D

42. 7-Dehydrocholesterol Reductase (No1)
   H+ [endoplasmic reticulum] + NADPH [endoplasmic reticulum] + provitamin D3 [endoplasmic reticulum] + 0.50547 prot_Q9UBM7 [extracellular] → cholesterol [endoplasmic reticulum] + NADP+ [endoplasmic reticulum]
   Genes: DHCR7

43. Lanosterol D24-Reductase (No1)
   NADP+ [endoplasmic reticulum] + lathosterol [endoplasmic reticulum] + 2.9301e-06 prot_Q15392 [extracellular] → H+ [endoplasmic reticulum] + NADPH [endoplasmic reticulum] + 5alpha-cholesta-7,24-dien-3beta-ol [endoplasmic reticulum]
   Genes: DHCR24

44. 5Alpha-Cholest-7-En-3Beta-Ol Delta7-Delta8-Isomerase (No1)
   lathosterol [endoplasmic reticulum] + 0.00065669 prot_Q15125 [extracellular] → cholestenol [endoplasmic reticulum]
   Genes: EBP

45. 3-Beta-Hydroxysteroid-Delta (8), Delta (7)-Isomerase (No1)
   cholestenol [endoplasmic reticulum] + 0.00065669 prot_Q15125 [extracellular] → lathosterol [endoplasmic reticulum]
   Genes: EBP

46. Delta24-Sterol Reductase (reversible) (No1)
   NADP+ [endoplasmic reticulum] + cholestenol [endoplasmic reticulum] + 2.9301e-06 prot_Q15392 [extracellular] → H+ [endoplasmic reticulum] + NADPH [endoplasmic reticulum] + zymosterol [endoplasmic reticulum]
   Genes: DHCR24

47. Delta24-Sterol Reductase (No1)
   H+ [endoplasmic reticulum] + NADPH [endoplasmic reticulum] + zymosterol [endoplasmic reticulum] + 0.0016244 prot_Q15392 [extracellular] → NADP+ [endoplasmic reticulum] + cholestenol [endoplasmic reticulum]
   Genes: DHCR24

48. 5Alpha-Cholest-7-En-3Beta-Ol Delta7-Delta8-Isomerase (reversible) (No1)
   cholestenol [endoplasmic reticulum] + 0.00065669 prot_Q15125 [extracellular] → lathosterol [endoplasmic reticulum]
   Genes: EBP

49. C-4 Methyl Sterol Oxidase (arm)
   NAD+ + O2 + 3-keto-4-methylzymosterol → pmet_C4STMO2r  (endoplasmic reticulum)
   Genes: MSMO1 or NSDHL

50. C-4 Methyl Sterol Oxidase (No1)
   1.7147e-05 prot_Q15800 [extracellular] + pmet_C4STMO2r [endoplasmic reticulum] → CO2 [endoplasmic reticulum] + H+ [endoplasmic reticulum] + NADH [endoplasmic reticulum] + Zymosterol Intermediate 2 [endoplasmic reticulum]
   Genes: MSMO1

51. C-4 Methyl Sterol Oxidase (No2)
   1.5288e-07 prot_Q15738 [extracellular] + pmet_C4STMO2r [endoplasmic reticulum] → CO2 [endoplasmic reticulum] + H+ [endoplasmic reticulum] + NADH [endoplasmic reticulum] + Zymosterol Intermediate 2 [endoplasmic reticulum]
   Genes: NSDHL

52. C-3 Sterol Dehydrogenase (4-Methylzymosterol) (No1)
   NAD+ [endoplasmic reticulum] + 4alpha-carboxy-4beta-methyl-5alpha-cholesta-8,24-dien-3beta-ol [endoplasmic reticulum] + 1.5288e-07 prot_Q15738 [extracellular] → CO2 [endoplasmic reticulum] + H+ [endoplasmic reticulum] + NADH [endoplasmic reticulum] + 3-keto-4-methylzymosterol [endoplasmic reticulum]
   Genes: NSDHL

53. 4, 4-Dimethyl-5A-Cholesta-8, 24-Dien-3B-Ol:NADP+ D14-Oxidoreductase (No1)
   NADP+ [endoplasmic reticulum] + 14-demethyllanosterol [endoplasmic reticulum] + 0.00429 prot_O76062 [extracellular] → H+ [endoplasmic reticulum] + NADPH [endoplasmic reticulum] + 4,4-dimethyl-5alpha-cholesta-8,14,24-trien-3beta-ol [endoplasmic reticulum]
   Genes: TM7SF2

54. 4, 4-Dimethyl-5A-Cholesta-8, 24-Dien-3B-Ol:NADP+ D14-Oxidoreductase (reversible) (No1)
   H+ [endoplasmic reticulum] + NADPH [endoplasmic reticulum] + 4,4-dimethyl-5alpha-cholesta-8,14,24-trien-3beta-ol [endoplasmic reticulum] + 0.00429 prot_O76062 [extracellular] → NADP+ [endoplasmic reticulum] + 14-demethyllanosterol [endoplasmic reticulum]
   Genes: TM7SF2

55. Lanosterol, NADPH:Oxygen Oxidoreductase (14-Methyl Cleaving) (reversible) (No1)
   formate [endoplasmic reticulum] + 4 H2O [endoplasmic reticulum] + 3 NADP+ [endoplasmic reticulum] + 4,4-dimethyl-5alpha-cholesta-8,14,24-trien-3beta-ol [endoplasmic reticulum] + 0.044092 prot_Q16850 [extracellular] → 2 H+ [endoplasmic reticulum] + 3 NADPH [endoplasmic reticulum] + 3 O2 [endoplasmic reticulum] + lanosterol [endoplasmic reticulum]
   Genes: CYP51A1

56. Lanosterol, NADPH:Oxygen Oxidoreductase (14-Methyl Cleaving) (No1)
   2 H+ [endoplasmic reticulum] + 3 NADPH [endoplasmic reticulum] + 3 O2 [endoplasmic reticulum] + lanosterol [endoplasmic reticulum] + 0.044092 prot_Q16850 [extracellular] → formate [endoplasmic reticulum] + 4 H2O [endoplasmic reticulum] + 3 NADP+ [endoplasmic reticulum] + 4,4-dimethyl-5alpha-cholesta-8,14,24-trien-3beta-ol [endoplasmic reticulum]
   Genes: CYP51A1

57. Lanosterol Synthase (No1)
   squalene 2,3-oxide [endoplasmic reticulum] + 6.8144e-05 prot_P48449 [extracellular] → lanosterol [endoplasmic reticulum]
   Genes: LSS

58. Squalene Epoxidase, Endoplasmic Reticular (NADP) (No1)
   H+ [endoplasmic reticulum] + NADPH [endoplasmic reticulum] + O2 [endoplasmic reticulum] + squalene [endoplasmic reticulum] + 0.015179 prot_Q14534 [extracellular] → H2O [endoplasmic reticulum] + NADP+ [endoplasmic reticulum] + squalene 2,3-oxide [endoplasmic reticulum]
   Genes: SQLE

59. Squalene Synthase (No1)
   H+ [endoplasmic reticulum] + NADPH [endoplasmic reticulum] + 2 farnesyl-PP [endoplasmic reticulum] + 0.00058113 prot_P37268 [extracellular] → NADP+ [endoplasmic reticulum] + 2 PPi [endoplasmic reticulum] + squalene [endoplasmic reticulum]
   Genes: FDFT1

60. Presqualene Diphosphate:Farnesyl-Diphosphate Farnesyltransferase (reversible) (No1)
   NADP+ [endoplasmic reticulum] + PPi [endoplasmic reticulum] + squalene [endoplasmic reticulum] + 8.4175e-05 prot_P37268 [extracellular] → H+ [endoplasmic reticulum] + NADPH [endoplasmic reticulum] + presqualene-PP [endoplasmic reticulum]
   Genes: FDFT1

61. Presqualene Diphosphate:Farnesyl-Diphosphate Farnesyltransferase (No1)
   H+ [endoplasmic reticulum] + NADPH [endoplasmic reticulum] + presqualene-PP [endoplasmic reticulum] + 0.00058113 prot_P37268 [extracellular] → NADP+ [endoplasmic reticulum] + PPi [endoplasmic reticulum] + squalene [endoplasmic reticulum]
   Genes: FDFT1

62. Farnesyl-Diphosphate:Farnesyl-Diphosphate Farnesyltransferase (reversible) (No1)
   PPi [endoplasmic reticulum] + presqualene-PP [endoplasmic reticulum] + 8.4175e-05 prot_P37268 [extracellular] → 2 farnesyl-PP [endoplasmic reticulum]
   Genes: FDFT1

63. Farnesyl-Diphosphate:Farnesyl-Diphosphate Farnesyltransferase (No1)
   2 farnesyl-PP [endoplasmic reticulum] + 8.4175e-05 prot_P37268 [extracellular] → PPi [endoplasmic reticulum] + presqualene-PP [endoplasmic reticulum]
   Genes: FDFT1

64. Delta14-Sterol Reductase (No1)
   H+ [cytosol] + NADPH [cytosol] + 4,4-Dimethylcholesta-8(9),14-Dien-3Beta-Ol [cytosol] + 0.00429 prot_O76062 [extracellular] → 4,4-dimethyl-5alpha-cholesta-8-en-3-beta-ol [cytosol] + NADP+ [cytosol]
   Genes: TM7SF2

65. Delta14-Sterol Reductase (reversible) (No1)
   4,4-dimethyl-5alpha-cholesta-8-en-3-beta-ol [cytosol] + NADP+ [cytosol] + 0.00429 prot_O76062 [extracellular] → H+ [cytosol] + NADPH [cytosol] + 4,4-Dimethylcholesta-8(9),14-Dien-3Beta-Ol [cytosol]
   Genes: TM7SF2

Genes: HMGCS1, MVD, GGPS1, FDPS, DHCR24, AACS, HMGCL, ACAT2, HMGCR, TM7SF2, NSDHL, HSD17B4, MSMO1, DHCR7, EBP, IDI1, LSS, SC5D, MVK, PMVK, SOAT1, SQLE, FDFT1, CYP51A1, LIPA